Cardiolipin Biosynthesis CL(14:0/14:1(9Z)/15:0/18:1(9Z)) (SMP0096317, PW097340)

Organism: Drosophila melanogaster
Category: Metabolite Pathway / Metabolic

Description:
Cardiolipin (CL) is an important component of the inner mitochondrial membrane where it constitutes about 20% of the total lipid composition. It is essential for the optimal function of numerous enzymes that are involved in mitochondrial energy metabolism (Wikipedia). Cardiolipin biosynthesis occurs mainly in the mitochondria, but there also exists an alternative synthesis route for CDP-diacylglycerol that takes place in the endoplasmic reticulum. This second route may supplement this pathway. All membrane-localized enzymes are coloured dark green in the image. First, dihydroxyacetone phosphate (or glycerone phosphate) from glycolysis is used by the cytosolic enzyme glycerol-3-phosphate dehydrogenase [NAD(+)] to synthesize sn-glycerol 3-phosphate. Second, the mitochondrial outer membrane enzyme glycerol-3-phosphate acyltransferase esterifies an acyl-group to the sn-1 position of sn-glycerol 3-phosphate to form 1-acyl-sn-glycerol 3-phosphate (lysophosphatidic acid or LPA). Third, the enzyme 1-acyl-sn-glycerol-3-phosphate acyltransferase converts LPA into phosphatidic acid (PA or 1,2-diacyl-sn-glycerol 3-phosphate) by esterifying an acyl-group to the sn-2 position of the glycerol backbone. PA is then transferred to the inner mitochondrial membrane to continue cardiolipin synthesis. Fourth, magnesium-dependent phosphatidate cytidylyltransferase catalyzes the conversion of PA into CDP-diacylglycerol. Fifth, CDP-diacylglycerol--glycerol-3-phosphate 3-phosphatidyltransferase synthesizes phosphatidylglycerophosphate (PGP). Sixth, phosphatidylglycerophosphatase and protein-tyrosine phosphatase dephosphorylates PGP to form phosphatidylglycerol (PG). Last, cardiolipin synthase catalyzes the synthesis of cardiolipin by transferring a phosphatidyl group from a second CDP-diacylglycerol to PG. It requires a divalent metal cation cofactor.

Proteins:
Phosphatidate cytidylyltransferase (CdsA-RA, B6IDT4); BcDNA.GH07066 (mino, Q9Y137); 1-acyl-sn-glycerol-3-phosphate acyltransferase (Agpat1, Q9VYJ4); Glycerol-3-phosphate dehydrogenase [NAD(+)], cytoplasmic (Gpdh, Q9VML0); CDP-diacylglycerol--glycerol-3-phosphate 3-phosphatidyltransferase (PL D, Q9VE36); Phosphatidylglycerophosphatase and protein-tyrosine phosphatase 1 (PTPMT1, Q9VCI6); Probable cardiolipin synthase (CMP-forming) (CLS, Q9VBN4)

Metabolites:
CDP-DG(14:0/14:1(9Z)); CDP-DG(15:0/18:1(9Z)); CL(14:0/14:1(9Z)/15:0/18:1(9Z)); Coenzyme A; Cytidine monophosphate; Cytidine triphosphate; Dihydroxyacetone phosphate; Glycerol 3-phosphate; Hydrogen Ion; LPA(14:0/0:0); Myristoleoyl-CoA; NAD; NADH; PA(14:0/14:1(9Z)); PG(14:0/14:1(9Z)); PGP(14:0/14:1(9Z)); Phosphate; Pyrophosphate; Tetradecanoyl-CoA; Water

Reactions:
1. NADH + Dihydroxyacetone phosphate + Hydrogen Ion => NAD + Glycerol 3-phosphate; enzyme: Glycerol-3-phosphate dehydrogenase [NAD(+)], cytoplasmic (Gpdh)
2. Tetradecanoyl-CoA + Glycerol 3-phosphate => Coenzyme A + LPA(14:0/0:0); enzyme: BcDNA.GH07066 (mino)
3. LPA(14:0/0:0) + Myristoleoyl-CoA => Coenzyme A + PA(14:0/14:1(9Z)); enzyme: 1-acyl-sn-glycerol-3-phosphate acyltransferase (Agpat1)
4. Transport: PA(14:0/14:1(9Z)) [Mitochondrial Outer Membrane] => PA(14:0/14:1(9Z)) [Mitochondrial Inner Membrane]
5. PA(14:0/14:1(9Z)) + Cytidine triphosphate => CDP-DG(14:0/14:1(9Z)) + Pyrophosphate; enzyme: Phosphatidate cytidylyltransferase (CdsA-RA); EC 2.7.7.41
6. CDP-DG(14:0/14:1(9Z)) + Glycerol 3-phosphate => Cytidine monophosphate + PGP(14:0/14:1(9Z)); enzyme: CDP-diacylglycerol--glycerol-3-phosphate 3-phosphatidyltransferase (PL D); EC 2.7.8.5
7. Water + PGP(14:0/14:1(9Z)) => PG(14:0/14:1(9Z)) + Phosphate; enzyme: Phosphatidylglycerophosphatase and protein-tyrosine phosphatase 1 (PTPMT1)
8. PG(14:0/14:1(9Z)) + CDP-DG(15:0/18:1(9Z)) => CL(14:0/14:1(9Z)/15:0/18:1(9Z)) + Cytidine monophosphate; enzyme: Probable cardiolipin synthase (CMP-forming) (CLS)

Linked pathways:
Glycolysis via Dihydroxyacetone phosphate

References:
PMID 21676256, PMID 22409430, PMID 21985965, PMID 10731132, PMID 12537568, PMID 12537572